Cardiolipin Biosynthesis CL(16:0/16:0/i-19:0/i-22:0) (SMP0223579)

Organism: Homo sapiens
Category: Metabolite Pathway / Metabolic

Summary
Cardiolipin (CL) is an important component of the inner mitochondrial membrane where it constitutes about 20% of the total lipid composition. It is essential for the optimal function of numerous enzymes that are involved in mitochondrial energy metabolism (Wikipedia). Cardiolipin biosynthesis occurs mainly in the mitochondria, but there also exists an alternative synthesis route for CDP-diacylglycerol that takes place in the endoplasmic reticulum. This second route may supplement this pathway. All membrane-localized enzymes are coloured dark green in the image. First, dihydroxyacetone phosphate (or glycerone phosphate) from glycolysis is used by the cytosolic enzyme glycerol-3-phosphate dehydrogenase [NAD(+)] to synthesize sn-glycerol 3-phosphate. Second, the mitochondrial outer membrane enzyme glycerol-3-phosphate acyltransferase esterifies an acyl-group to the sn-1 position of sn-glycerol 3-phosphate to form 1-acyl-sn-glycerol 3-phosphate (lysophosphatidic acid or LPA). Third, the enzyme 1-acyl-sn-glycerol-3-phosphate acyltransferase converts LPA into phosphatidic acid (PA or 1,2-diacyl-sn-glycerol 3-phosphate) by esterifying an acyl-group to the sn-2 position of the glycerol backbone. PA is then transferred to the inner mitochondrial membrane to continue cardiolipin synthesis. Fourth, magnesium-dependent phosphatidate cytidylyltransferase catalyzes the conversion of PA into CDP-diacylglycerol. Fifth, CDP-diacylglycerol--glycerol-3-phosphate 3-phosphatidyltransferase synthesizes phosphatidylglycerophosphate (PGP). Sixth, phosphatidylglycerophosphatase and protein-tyrosine phosphatase dephosphorylates PGP to form phosphatidylglycerol (PG). Last, cardiolipin synthase catalyzes the synthesis of cardiolipin by transferring a phosphatidyl group from a second CDP-diacylglycerol to PG. It requires a divalent metal cation cofactor.

Proteins
Glycerol-3-phosphate dehydrogenase [NAD(+)], cytoplasmic (GPD1, P21695); 1-Acyl-sn-glycerol-3-phosphate acyltransferase epsilon (AGPAT5, Q9NUQ2); Phosphatidate cytidylyltransferase 2 (CDS2, O95674); CDP-diacylglycerol--glycerol-3-phosphate 3-phosphatidyltransferase, mitochondrial (PGS1, Q32NB8); Phosphatidylglycerophosphatase and protein-tyrosine phosphatase 1 (PTPMT1, Q8WUK0); Cardiolipin synthase (CRLS1, Q9UJA2); Glycerol-3-phosphate acyltransferase

Genes in the diagram
GPAM

Metabolites
CDP-DG(14:0/14:0); CDP-DG(16:0/14:0); Coenzyme A; Cytidine monophosphate; Cytidine triphosphate; Dihydroxyacetone phosphate; Glycerol 3-phosphate; Hydrogen Ion; LysoPA(16:0/0:0); NAD; NADH; Oleoyl-CoA; PA(16:0/14:0); PG(16:0/16:0); PGP(16:0/14:0); Phosphate; Pyrophosphate; Tetradecanoyl-CoA ; Water

Reactions among these elements
1. Dihydroxyacetone phosphate + NADH => Glycerol 3-phosphate + NAD; enzyme: Glycerol-3-phosphate dehydrogenase [NAD(+)], cytoplasmic (GPD1)

References
PMID 16678169, PMID 21173190, PMID 22409430, PMID 16460752, PMID 24549054, PMID 7772607, PMID 14702039, PMID 17974005